# Phenylalanine, tyrosine and tryptophan biosynthesis - Enterobacter hormaechei subsp. xiangfangensis 34399
KEGG pathway eclx00400
Organism: Enterobacter hormaechei subsp. xiangfangensis 34399 (Prokaryotes > Bacteria > Enterobacteria > Enterobacter)
Projected from a reference pathway through KEGG orthologs, so not all of it need apply to this organism.
Class: Metabolism > Amino acid metabolism

[Shikimate pathway, phosphoenolpyruvate + erythrose-4P => chorismate (module M00022, complete in this genome)]
1. Phosphoenolpyruvate + D-Erythrose 4-phosphate => 2-Dehydro-3-deoxy-D-arabino-heptonate 7-phosphate. Phosphoenolpyruvate + D-Erythrose 4-phosphate + H2O <=> 2-Dehydro-3-deoxy-D-arabino-heptonate 7-phosphate + Orthophosphate (R01826, EC 2.5.1.54). Catalysed by 3-deoxy-7-phosphoheptulonate synthase: LI66_06390, LI66_09235, LI66_16790.
2. 2-Dehydro-3-deoxy-D-arabino-heptonate 7-phosphate => 3-Dehydroquinate. 2-Dehydro-3-deoxy-D-arabino-heptonate 7-phosphate <=> 3-Dehydroquinate + Orthophosphate (R03083, EC 4.2.3.4). Catalysed by 3-dehydroquinate synthase: aroB (LI66_20905).
3. 3-Dehydroquinate <=> 3-Dehydroshikimate. 3-Dehydroquinate <=> 3-Dehydroshikimate + H2O (R03084, EC 4.2.1.10). Catalysed by 3-dehydroquinate dehydratase II: LI66_20345.
4. 3-Dehydroshikimate <=> Shikimate. Shikimate + NADP+ <=> 3-Dehydroshikimate + NADPH + H+ (R02413, EC 1.1.1.25). Catalysed by shikimate dehydrogenase: LI66_20460.
5. Shikimate => Shikimate 3-phosphate. ATP + Shikimate <=> ADP + Shikimate 3-phosphate (R02412, EC 2.7.1.71). Catalysed by shikimate kinase: LI66_04620, aroK (LI66_20910).
6. Shikimate 3-phosphate <=> 5-O-(1-Carboxyvinyl)-3-phosphoshikimate. Phosphoenolpyruvate + Shikimate 3-phosphate <=> Orthophosphate + 5-O-(1-Carboxyvinyl)-3-phosphoshikimate (R03460, EC 2.5.1.19). Catalysed by 3-phosphoshikimate 1-carboxyvinyltransferase: LI66_07510.
7. 5-O-(1-Carboxyvinyl)-3-phosphoshikimate => Chorismate. 5-O-(1-Carboxyvinyl)-3-phosphoshikimate <=> Chorismate + Orthophosphate (R01714, EC 4.2.3.5). Catalysed by chorismate synthase: LI66_15585.

[Tryptophan biosynthesis, chorismate => tryptophan (module M00023, complete in this genome)]
1. Chorismate => Anthranilate. Chorismate + Ammonia <=> Anthranilate + Pyruvate + H2O (R00985, EC 4.1.3.27). Catalysed by anthranilate synthase component I: LI66_12260; anthranilate synthase/phosphoribosyltransferase: LI66_12265. Alternatively: Chorismate + L-Glutamine <=> Anthranilate + Pyruvate + L-Glutamate (R00986, EC 4.1.3.27). Catalysed by anthranilate synthase component I: LI66_12260; anthranilate synthase/phosphoribosyltransferase: LI66_12265.
2. Anthranilate <=> N-(5-Phospho-D-ribosyl)anthranilate. N-(5-Phospho-D-ribosyl)anthranilate + Diphosphate <=> Anthranilate + 5-Phospho-alpha-D-ribose 1-diphosphate (R01073, EC 2.4.2.18). Catalysed by anthranilate synthase/phosphoribosyltransferase: LI66_12265.
3. N-(5-Phospho-D-ribosyl)anthranilate <=> 1-(2-Carboxyphenylamino)-1-deoxy-D-ribulose 5-phosphate (R03509, EC 5.3.1.24). Catalysed by indole-3-glycerol phosphate synthase / phosphoribosylanthranilate isomerase: LI66_12270.
4. 1-(2-Carboxyphenylamino)-1-deoxy-D-ribulose 5-phosphate <=> Indoleglycerol phosphate. 1-(2-Carboxyphenylamino)-1-deoxy-D-ribulose 5-phosphate <=> Indoleglycerol phosphate + CO2 + H2O (R03508, EC 4.1.1.48). Catalysed by indole-3-glycerol phosphate synthase / phosphoribosylanthranilate isomerase: LI66_12270.
5. Indoleglycerol phosphate <=> L-Tryptophan. L-Serine + Indoleglycerol phosphate <=> L-Tryptophan + D-Glyceraldehyde 3-phosphate + H2O (R02722, EC 4.2.1.20). Catalysed by tryptophan synthase alpha chain: LI66_12280; tryptophan synthase beta chain: LI66_12275.

[Phenylalanine biosynthesis, chorismate => phenylpyruvate => phenylalanine (module M00024, complete in this genome)]
1. Chorismate <=> Prephenate (R01715, EC 5.4.99.5). Catalysed by chorismate mutase / prephenate dehydratase: pheA (LI66_16570); chorismate mutase / prephenate dehydrogenase: tyrA (LI66_16785).
2. Prephenate => Phenylpyruvate. Prephenate <=> Phenylpyruvate + H2O + CO2 (R01373, EC 4.2.1.51). Catalysed by chorismate mutase / prephenate dehydratase: pheA.
3. Phenylpyruvate <=> L-Phenylalanine. L-Phenylalanine + 2-Oxoglutarate <=> Phenylpyruvate + L-Glutamate (R00694, EC 2.6.1.1, 2.6.1.57, 2.6.1.9). Catalysed by aspartate aminotransferase: LI66_07605; histidinol-phosphate aminotransferase: LI66_14415; aromatic-amino-acid transaminase: LI66_01585.

[Tyrosine biosynthesis, chorismate => HPP => tyrosine (module M00025, complete in this genome)]
1. Chorismate <=> Prephenate. Reaction R01715 (pheA, tyrA), as in step 1 of module M00024.
2. Prephenate <=> 3-(4-Hydroxyphenyl)pyruvate. Prephenate + NAD+ <=> 3-(4-Hydroxyphenyl)pyruvate + CO2 + NADH + H+ (R01728, EC 1.3.1.12). Catalysed by chorismate mutase / prephenate dehydrogenase: tyrA.
3. 3-(4-Hydroxyphenyl)pyruvate <=> L-Tyrosine. L-Tyrosine + 2-Oxoglutarate <=> 3-(4-Hydroxyphenyl)pyruvate + L-Glutamate (R00734, EC 2.6.1.1, 2.6.1.57, 2.6.1.9). Catalysed by aspartate aminotransferase: LI66_07605; histidinol-phosphate aminotransferase: LI66_14415; aromatic-amino-acid transaminase: LI66_01585.

[Further reactions]
* Prephenate => L-Arogenate. Oxaloacetate + L-Arogenate <=> L-Aspartate + Prephenate (R01731, EC 2.6.1.57). Catalysed by aromatic-amino-acid transaminase: LI66_01585.
* L-Arogenate => L-Phenylalanine. L-Arogenate <=> L-Phenylalanine + H2O + CO2 (R00691, EC 4.2.1.51). Catalysed by chorismate mutase / prephenate dehydratase: pheA.
* Shikimate <=> 3-Dehydroshikimate. Shikimate + PQQ <=> 3-Dehydroshikimate + PQQH2 (R02415, EC 1.1.5.8). Catalysed by quinate dehydrogenase (quinone): LI66_09885.
* Indoleglycerol phosphate <=> Indole. Indoleglycerol phosphate <=> Indole + D-Glyceraldehyde 3-phosphate (R02340, EC 4.2.1.20). Catalysed by tryptophan synthase alpha chain: LI66_12280; tryptophan synthase beta chain: LI66_12275.
* Indole => L-Tryptophan. L-Serine + Indole <=> L-Tryptophan + H2O (R00674, EC 4.2.1.20). Catalysed by tryptophan synthase alpha chain: LI66_12280; tryptophan synthase beta chain: LI66_12275.
* Quinate <=> 3-Dehydroquinate. Quinate + PQQ <=> PQQH2 + 3-Dehydroquinate (R01873, EC 1.1.5.8). Catalysed by quinate dehydrogenase (quinone): LI66_09885.

[Modules complete in this genome]
* Shikimate pathway, phosphoenolpyruvate + erythrose-4P => chorismate (M00022)
* Tryptophan biosynthesis, chorismate => tryptophan (M00023)
* Phenylalanine biosynthesis, chorismate => phenylpyruvate => phenylalanine (M00024)
* Tyrosine biosynthesis, chorismate => HPP => tyrosine (M00025)
